De Novo Triacylglycerol Biosynthesis TG(20:1(11Z)/18:0/20:2(11Z,14Z)) (SMP0034428, PW035330)

Organism: Homo sapiens
Category: Metabolite Pathway / Metabolic

Summary:
A triglyceride (TG, triacylglycerol, TAG, or triacylglyceride) is an ester derived from glycerol and three fatty acids. Triglycerides are the main constituents of body fat in humans and other animals, as well as vegetable fat. They are also present in the blood to enable the bidirectional transference of adipose fat and blood glucose from the liver, and are a major component of human skin oils. (Wikipedia) De novo biosynthesis of triglycerides is also known as the phosphatidic acid pathway, and it is mainly associated with the liver and adipose tissue. All membrane-localized enzymes are coloured dark green in the image. First, dihydroxyacetone phosphate (or glycerone phosphate) from glycolysis is used by the cytosolic enzyme glycerol-3-phosphate dehydrogenase [NAD(+)] to synthesize sn-glycerol 3-phosphate. Second, the mitochondrial outer membrane enzyme glycerol-3-phosphate acyltransferase esterifies an acyl-group to the sn-1 position of sn-glycerol 3-phosphate to form 1-acyl-sn-glycerol 3-phosphate (lysophosphatidic acid or LPA). The next three steps are localized to the endoplasmic reticulum membrane. The enzyme 1-acyl-sn-glycerol-3-phosphate acyltransferase converts LPA into phosphatidic acid (1,2-diacyl-sn-glycerol 3-phosphate) by esterifying an acyl-group to the sn-2 position of the glycerol backbone. Next, magnesium-dependent phosphatidate phosphatase catalyzes the conversion of phosphatidic acid into diacylglycerol. Last, the enzyme diacylglycerol O-acyltransferase synthesizes triacylglycerol from diacylglycerol and a fatty acyl-CoA.

Steps:
1. NADH + Dihydroxyacetone phosphate + Hydrogen Ion => NAD + Glycerol 3-phosphate; catalysed by Glycerol-3-phosphate dehydrogenase [NAD(+)], cytoplasmic (GPD1)
2. Gondoyl-CoA + Glycerol 3-phosphate => Coenzyme A + LPA(20:1(11Z)/0:0); catalysed by Glycerol-3-phosphate acyltransferase 1, mitochondrial (GPAM)
3. Stearoyl-CoA + LPA(20:1(11Z)/0:0) => Coenzyme A + PA(20:1(11Z)/18:0); catalysed by 1-acyl-sn-glycerol-3-phosphate acyltransferase alpha (AGPAT1)
4. Water + PA(20:1(11Z)/18:0) => DG(20:1(11Z)/18:0/0:0) + Phosphate; catalysed by Phosphatidate phosphatase LPIN1 (LPIN1)
5. DG(20:1(11Z)/18:0/0:0) + Eicosadienoyl-CoA => Coenzyme A + TG(20:1(11Z)/18:0/20:2(11Z,14Z)); catalysed by Diacylglycerol O-acyltransferase 1 (DGAT1)

Linked pathways:
Glycolysis via Dihydroxyacetone phosphate

Proteins:
Glycerol-3-phosphate acyltransferase 1, mitochondrial (GPAM, Q9HCL2); Glycerol-3-phosphate dehydrogenase [NAD(+)], cytoplasmic (GPD1, P21695); 1-acyl-sn-glycerol-3-phosphate acyltransferase alpha (AGPAT1, Q99943); Diacylglycerol O-acyltransferase 1 (DGAT1, O75907); Phosphatidate phosphatase LPIN1 (LPIN1, Q14693)

Metabolites:
Coenzyme A; DG(20:1(11Z)/18:0/0:0); Dihydroxyacetone phosphate; Eicosadienoyl-CoA; Glycerol 3-phosphate; Gondoyl-CoA; Hydrogen Ion; LPA(20:1(11Z)/0:0); NAD; NADH; PA(20:1(11Z)/18:0); Phosphate; Stearoyl-CoA; TG(20:1(11Z)/18:0/20:2(11Z,14Z)); Water

References:
PMID 18238778, PMID 21873652, PMID 16214399, PMID 8944226, PMID 24549054, PMID 7772607, PMID 14702039, PMID 17974005